One subsystem of Nostoc-punctiforme (paromita98/RECONSTRUCTION-OF-GENOME-SCALE-METABOLIC-MODEL), a genome-scale metabolic model of Nostoc punctiforme: 6 reactions and 1 gene.

- H2O + Adenosine => Adenine + D-Ribose in the cytosol. Adenosine ribohydrolase (EC 3.2.2.1), encoded by NC_010628_1_8201273_8200374. KEGG R01245; MetaNetX MNXR95459.
- PRPP + Adenine => PPi + H+ + AMP in the cytosol. AMP:diphosphate phospho-D-ribosyltransferase (EC 2.4.2.7), no gene assigned. KEGG R00190; MetaNetX MNXR95482.
- H2O + Adenosine <=> Adenine + beta-D-Ribofuranose in the cytosol. Adenosine ribohydrolase (EC 3.2.2.1), encoded by NC_010628_1_8201273_8200374.
- PRPP + Guanine => PPi + H+ + GMP in the cytosol. GMP:diphosphate 5-phospho-alpha-D-ribosyltransferase (EC 2.4.2.7), no gene assigned. KEGG R01229; MetaNetX MNXR100409.
- PRPP + 5-Amino-4-imidazolecarboxyamide => PPi + H+ + AICAR in the cytosol. 1-(5'-Phosphoribosyl)-5-amino-4-imidazolecarboxamide:pyrophosphate phosphoribosyltransferase (EC 2.4.2.7), no gene assigned. KEGG R04378; MetaNetX MNXR95483.
- PPi + H+ + AICAR <=> PRPP + C04051 in the cytosol. adenine phosphoribosyltransferase (EC 2.4.2.7), no gene assigned. KEGG R04378; MetaNetX MNXR95483.

Subsystem: adenine and adenosine salvage II